One subsystem of AGORA2 Clostridium beijerinckii NCIMB 8052, a genome-scale metabolic model of Clostridium beijerinckii NCIMB 8052, version 2.01: 3 reactions and 8 genes.

reaction | equation | compartment | EC | gene rule | PMID
Alanyl Aminopeptidase (Cys-Gly) | L-cysteinylglycine + Water -> L-cysteine + Glycine | cytosol | 3.4.11.1, 3.4.11.2, 3.4.11.23, 3.4.13.-, 3.4.13.18 | (g.689.peg.174 or g.689.peg.3403 or g.689.peg.359) or g.689.peg.2277 or g.689.peg.2593 or g.689.peg.4511 or g.689.peg.1968 | -
Gamma-Glutamylcysteine Synthetase | ATP + L-cysteine + L-glutamate -> ADP + gamma-L-Glutamyl-L-cysteine + proton + hydrogenphosphate | cytosol | 6.3.2.2 | g.689.peg.1104 | -
Glutathione Synthetase | ATP + gamma-L-Glutamyl-L-cysteine + Glycine -> ADP + Reduced glutathione + proton + hydrogenphosphate | cytosol | 6.3.2.3 | g.689.peg.1104 | -

Subsystem: Glutathione metabolism